A KEGG organism pathway
Organism: Bordetella bronchiseptica MO149 (Prokaryotes > Bacteria > Betaproteobacteria > Bordetella) (part 1 of 3)
Projected from a reference pathway through KEGG orthologs, so not all of it need apply to this organism.

[Reaction sequence 1]
1. Oxaloacetate + Propanoyl-CoA <=> 2-Methylcitrate. 2-Methylcitrate + CoA <=> Propanoyl-CoA + Oxaloacetate + H2O (R00931, EC 2.3.3.5). Catalysed by 2-methylcitrate synthase: prpC (BN115_3357).
2. 2-Methylcitrate <=> 2-Methyl-trans-aconitate. 2-Methylcitrate <=> 2-Methyl-trans-aconitate + H2O (R11263, EC 4.2.1.117). Catalysed by 2-methylcitrate dehydratase (2-methyl-trans-aconitate forming): acnA (BN115_3358).
3. 2-Methyl-trans-aconitate <=> (Z)-But-2-ene-1,2,3-tricarboxylate (R11264, EC 5.3.3.-). Catalysed by 2-methylaconitate isomerase: BN115_3359.
- Alternative to steps 2-3: 2-Methylcitrate <=> (Z)-But-2-ene-1,2,3-tricarboxylate. 2-Methylcitrate <=> (Z)-But-2-ene-1,2,3-tricarboxylate + H2O (R04424, EC 4.2.1.79). Catalysed by 2-methylcitrate dehydratase: prpD (BN115_3360).
4. (Z)-But-2-ene-1,2,3-tricarboxylate <=> (2S,3R)-3-Hydroxybutane-1,2,3-tricarboxylate. (2S,3R)-3-Hydroxybutane-1,2,3-tricarboxylate <=> (Z)-But-2-ene-1,2,3-tricarboxylate + H2O (R04425, EC 4.2.1.99). Catalysed by aconitate hydratase 2 / 2-methylisocitrate dehydratase: acnB (BN115_1752); aconitate hydratase A / 2-methylisocitrate dehydratase: acnA (BN115_1299), acnA (BN115_1746).
5. (2S,3R)-3-Hydroxybutane-1,2,3-tricarboxylate <=> Succinate. (2S,3R)-3-Hydroxybutane-1,2,3-tricarboxylate <=> Pyruvate + Succinate (R00409, EC 4.1.3.30). Catalysed by isocitrate/methylisocitrate lyase: aceA (BN115_1812); methylisocitrate lyase: prpB (BN115_3356).
6. Succinate <=> Fumarate. Quinone + Succinate <=> Hydroquinone + Fumarate (R02164, EC 1.3.5.1). Catalysed by succinate dehydrogenase flavoprotein subunit: sdhA (BN115_1558), sdhA (BN115_3351); succinate dehydrogenase iron-sulfur subunit: sdhB (BN115_3350); succinate dehydrogenase cytochrome b subunit: sdhC (BN115_3353); succinate dehydrogenase membrane anchor subunit: sdhD (BN115_3352).
7. Fumarate <=> (S)-Malate. (S)-Malate <=> Fumarate + H2O (R01082, EC 4.2.1.2). Catalysed by fumarate hydratase, class I: BN115_3770; fumarate hydratase subunit alpha: BN115_0341; fumarate hydratase subunit beta: BN115_0340; fumarate hydratase, class II: fumC (BN115_3743).
8. (S)-Malate <=> Oxaloacetate. (S)-Malate + NAD+ <=> Oxaloacetate + NADH + H+ (R00342, EC 1.1.1.37). Catalysed by malate dehydrogenase: mdH (BN115_3355).

[Reaction sequence 2]
1. Nicotinate <=> 6-Hydroxynicotinate. Nicotinate + H2O + 2 Ferricytochrome <=> 6-Hydroxynicotinate + 2 Ferrocytochrome + 2 H+ (R09473, EC 1.17.2.1). Catalysed by nicotinate dehydrogenase subunit A: BN115_1679; nicotinate dehydrogenase subunit B: BN115_1678.
2. 6-Hydroxynicotinate <=> 2,5-Dihydroxypyridine. 6-Hydroxynicotinate + NADH + Oxygen + H+ <=> 2,5-Dihydroxypyridine + NAD+ + CO2 + H2O (R08764, EC 1.14.13.114). Catalysed by 6-hydroxynicotinate 3-monooxygenase: BN115_1680.
3. 2,5-Dihydroxypyridine <=> N-Formylmaleamic acid. 2,5-Dihydroxypyridine + Oxygen <=> N-Formylmaleamic acid (R09125, EC 1.13.11.9). Catalysed by 2,5-dihydroxypyridine 5,6-dioxygenase: BN115_0259, BN115_1683.
4. N-Formylmaleamic acid <=> Maleamate. N-Formylmaleamic acid + H2O <=> Maleamate + Formate (R09126, EC 3.5.1.106). Catalysed by N-formylmaleamate deformylase: BN115_0258, BN115_1682.
5. Maleamate <=> Maleic acid. Maleic acid + Ammonia <=> Maleamate + H2O (R03540, EC 3.5.1.107). Catalysed by maleamate amidohydrolase: BN115_0260, BN115_1301, BN115_1684, BN115_2634.
6. Maleic acid <=> Fumarate (R01087, EC 5.2.1.1). Catalysed by maleate isomerase: maiA (BN115_0257), BN115_0552, BN115_0924, BN115_1484, maiA (BN115_1681).

[Reaction sequence 3]
1. L-Aspartate <=> 4-Phospho-L-aspartate. ATP + L-Aspartate <=> ADP + 4-Phospho-L-aspartate (R00480, EC 2.7.2.4). Catalysed by aspartate kinase: ask (BN115_1641).
2. 4-Phospho-L-aspartate <=> L-Aspartate 4-semialdehyde. L-Aspartate 4-semialdehyde + Orthophosphate + NADP+ <=> 4-Phospho-L-aspartate + NADPH + H+ (R02291, EC 1.2.1.11). Catalysed by aspartate-semialdehyde dehydrogenase: asd (BN115_2903).
3. L-Aspartate 4-semialdehyde <=> L-2,4-Diaminobutanoate. L-Glutamate + L-Aspartate 4-semialdehyde <=> 2-Oxoglutarate + L-2,4-Diaminobutanoate (R06977, EC 2.6.1.76). Catalysed by diaminobutyrate-2-oxoglutarate transaminase: ectB (BN115_1932).
4. L-2,4-Diaminobutanoate <=> N(gamma)-Acetyldiaminobutyrate. L-2,4-Diaminobutanoate + Acetyl-CoA <=> N(gamma)-Acetyldiaminobutyrate + CoA (R06978, EC 2.3.1.178). Catalysed by L-2,4-diaminobutyric acid acetyltransferase: ectA (BN115_1931).
5. N(gamma)-Acetyldiaminobutyrate <=> Ectoine. N(gamma)-Acetyldiaminobutyrate <=> H2O + Ectoine (R06979, EC 4.2.1.108). Catalysed by L-ectoine synthase: ectC (BN115_1933).

[Reaction sequence 4]
1. D-Fructose 6-phosphate + D-Glyceraldehyde 3-phosphate <=> D-Erythrose 4-phosphate + D-Xylulose 5-phosphate (R01067, EC 2.2.1.1). Catalysed by transketolase: tktA (BN115_1338).
2. D-Erythrose 4-phosphate + D-Fructose 6-phosphate <=> Sedoheptulose 7-phosphate + D-Glyceraldehyde 3-phosphate. Sedoheptulose 7-phosphate + D-Glyceraldehyde 3-phosphate <=> D-Erythrose 4-phosphate + D-Fructose 6-phosphate (R08575, EC 2.2.1.2). Catalysed by transaldolase: talB (BN115_1404).
3. Sedoheptulose 7-phosphate + D-Glyceraldehyde 3-phosphate <=> D-Ribose 5-phosphate + D-Xylulose 5-phosphate (R01641, EC 2.2.1.1). Catalysed by transketolase: tktA.
4. D-Xylulose 5-phosphate <=> D-Ribulose 5-phosphate. D-Ribulose 5-phosphate <=> D-Xylulose 5-phosphate (R01529, EC 5.1.3.1). Catalysed by ribulose-phosphate 3-epimerase: cbbeP (BN115_4300).
5. D-Ribulose 5-phosphate <=> D-Ribose 5-phosphate. D-Ribose 5-phosphate <=> D-Ribulose 5-phosphate (R01056, EC 5.3.1.6). Catalysed by ribose 5-phosphate isomerase A: rpiA (BN115_3195).

[Reaction sequence 5]
1. 3,4-Dihydroxyphenylacetate <=> 2-Hydroxy-5-carboxymethylmuconate semialdehyde. 3,4-Dihydroxyphenylacetate + Oxygen <=> 2-Hydroxy-5-carboxymethylmuconate semialdehyde (R03303, EC 1.13.11.15). Catalysed by 3,4-dihydroxyphenylacetate 2,3-dioxygenase: hpaD (BN115_0711).
2. 2-Hydroxy-5-carboxymethylmuconate semialdehyde <=> 5-Carboxymethyl-2-hydroxymuconate. 2-Hydroxy-5-carboxymethylmuconate semialdehyde + NAD+ + H2O <=> 5-Carboxymethyl-2-hydroxymuconate + NADH + H+ (R04418, EC 1.2.1.60). Catalysed by 5-carboxymethyl-2-hydroxymuconic-semialdehyde dehydrogenase: hpaE (BN115_0710).
3. 5-Carboxymethyl-2-hydroxymuconate <=> 5-Carboxy-2-oxohept-3-enedioate (R04379, EC 5.3.3.10). Catalysed by 5-carboxymethyl-2-hydroxymuconate isomerase: hpaF (BN115_0712).
4. 5-Carboxy-2-oxohept-3-enedioate <=> 2-Hydroxyhepta-2,4-dienedioate. 5-Carboxy-2-oxohept-3-enedioate <=> 2-Hydroxyhepta-2,4-dienedioate + CO2 (R04380, EC 4.1.1.68). Catalysed by 5-oxopent-3-ene-1,2,5-tricarboxylate decarboxylase / 2-hydroxyhepta-2,4-diene-1,7-dioate isomerase: hpaG (BN115_0708), BN115_0709.
5. 2-Hydroxyhepta-2,4-dienedioate <=> 2-Oxohept-3-enedioate. 2-Oxohept-3-enedioate <=> 2-Hydroxyhepta-2,4-dienedioate (R04134, EC 5.3.3.-). Catalysed by 5-oxopent-3-ene-1,2,5-tricarboxylate decarboxylase / 2-hydroxyhepta-2,4-diene-1,7-dioate isomerase: hpaG, BN115_0709.

[Reaction sequence 6]
1. Acetyl-CoA <=> Acetyl phosphate. Acetyl-CoA + Orthophosphate <=> CoA + Acetyl phosphate (R00230, EC 2.3.1.8). Catalysed by phosphate acetyltransferase: BN115_1343.
2. Acetyl phosphate <=> Acetate. ATP + Acetate <=> ADP + Acetyl phosphate (R00315, EC 2.7.2.1). Catalysed by acetate kinase: ackA (BN115_1342).

[Reaction sequence 7 (genes listed for only part of it)]
1. CO2 + D-Ribulose 1,5-bisphosphate <=> 3-Phospho-D-glycerate. Reaction R00024. No gene is listed for this step.
2. 3-Phospho-D-glycerate <=> 3-Phospho-D-glyceroyl phosphate. ATP + 3-Phospho-D-glycerate <=> ADP + 3-Phospho-D-glyceroyl phosphate (R01512, EC 2.7.2.3). Catalysed by phosphoglycerate kinase: pgk (BN115_1340).
3. 3-Phospho-D-glyceroyl phosphate <=> D-Glyceraldehyde 3-phosphate. D-Glyceraldehyde 3-phosphate + Orthophosphate + NAD+ <=> 3-Phospho-D-glyceroyl phosphate + NADH + H+ (R01061, EC 1.2.1.12). Catalysed by glyceraldehyde 3-phosphate dehydrogenase (phosphorylating): hexC (BN115_1339).
4. D-Glyceraldehyde 3-phosphate <=> Glycerone phosphate (R01015, EC 5.3.1.1). Catalysed by triosephosphate isomerase (TIM): tpiA (BN115_3548).
5. D-Glyceraldehyde 3-phosphate + Glycerone phosphate <=> D-Fructose 1,6-bisphosphate. D-Fructose 1,6-bisphosphate <=> Glycerone phosphate + D-Glyceraldehyde 3-phosphate (R01068, EC 4.1.2.13). Catalysed by fructose-bisphosphate aldolase, class II: cbbA (BN115_1366).
6. D-Fructose 1,6-bisphosphate <=> D-Fructose 6-phosphate. D-Fructose 1,6-bisphosphate + H2O <=> D-Fructose 6-phosphate + Orthophosphate (R00762, EC 3.1.3.11). Catalysed by fructose-1,6-bisphosphatase I: fbp (BN115_3108).
7. D-Fructose 6-phosphate + D-Glyceraldehyde 3-phosphate <=> D-Erythrose 4-phosphate + D-Xylulose 5-phosphate. Reaction R01067 (tktA), as in step 1 of reaction sequence 4.
8. D-Erythrose 4-phosphate + Glycerone phosphate <=> Sedoheptulose 1,7-bisphosphate. Sedoheptulose 1,7-bisphosphate <=> Glycerone phosphate + D-Erythrose 4-phosphate (R01829, EC 4.1.2.13). Catalysed by fructose-bisphosphate aldolase, class II: cbbA.
9. From the product of step 7: D-Erythrose 4-phosphate + D-Fructose 6-phosphate <=> Sedoheptulose 7-phosphate + D-Glyceraldehyde 3-phosphate. Reaction R08575 (talB), as in step 2 of reaction sequence 4.
10. From the product of step 8: Sedoheptulose 1,7-bisphosphate <=> Sedoheptulose 7-phosphate. Reaction R01845. No gene is listed for this step.
11. Sedoheptulose 7-phosphate + D-Glyceraldehyde 3-phosphate <=> D-Ribose 5-phosphate + D-Xylulose 5-phosphate. Reaction R01641 (tktA), as in step 3 of reaction sequence 4.
12. D-Ribose 5-phosphate <=> D-Ribulose 5-phosphate. Reaction R01056 (rpiA), as in step 5 of reaction sequence 4.
13. From the product of step 11: D-Xylulose 5-phosphate <=> D-Ribulose 5-phosphate. Reaction R01529 (cbbeP), as in step 4 of reaction sequence 4.
14. D-Ribulose 5-phosphate <=> D-Ribulose 1,5-bisphosphate. Reaction R01523. No gene is listed for this step.

[Reaction sequence 8 (genes listed for only part of it)]
1. Acetyl-CoA <=> Pyruvate. Reaction R01196 or R10866. No gene is listed for this step.
2. Pyruvate <=> Phosphoenolpyruvate. ATP + Pyruvate + H2O <=> AMP + Phosphoenolpyruvate + Orthophosphate (R00199, EC 2.7.9.2). Catalysed by pyruvate, water dikinase: ppsA (BN115_2501).
3. Phosphoenolpyruvate <=> Oxaloacetate. Orthophosphate + Oxaloacetate <=> H2O + Phosphoenolpyruvate + CO2 (R00345, EC 4.1.1.31). Catalysed by phosphoenolpyruvate carboxylase: ppc (BN115_0405).
- Alternative to steps 2-3: Pyruvate <=> Oxaloacetate. ATP + Pyruvate + HCO3- <=> ADP + Orthophosphate + Oxaloacetate (R00344, EC 6.4.1.1). Catalysed by pyruvate carboxylase: BN115_0583.
4. Oxaloacetate <=> (S)-Malate. Reaction R00342 (mdH), as in step 8 of reaction sequence 1.
5. (S)-Malate <=> Fumarate. Reaction R01082 (BN115_3770, BN115_0341, BN115_0340, fumC), as in step 7 of reaction sequence 1.
6. Fumarate <=> Succinate. Reaction R02164 (sdhA, sdhB, sdhC, sdhD), as in step 6 of reaction sequence 1.
7. Succinate <=> Succinyl-CoA. ATP + Succinate + CoA <=> ADP + Orthophosphate + Succinyl-CoA (R00405, EC 6.2.1.5). Catalysed by succinyl-CoA synthetase alpha subunit: sucD (BN115_2954); succinyl-CoA synthetase beta subunit: sucC (BN115_2955).
8. Succinyl-CoA <=> 2-Oxoglutarate. Reaction R01197. No gene is listed for this step.
9. 2-Oxoglutarate <=> Isocitrate. Isocitrate + NADP+ <=> 2-Oxoglutarate + CO2 + NADPH + H+ (R00267, EC 1.1.1.42). Catalysed by isocitrate dehydrogenase: icdA (BN115_3600).
10. Isocitrate <=> cis-Aconitate. Isocitrate <=> cis-Aconitate + H2O (R01900, EC 4.2.1.3). Catalysed by aconitate hydratase: acnA; aconitate hydratase 2 / 2-methylisocitrate dehydratase: acnB.
11. cis-Aconitate <=> Citrate. Citrate <=> cis-Aconitate + H2O (R01325, EC 4.2.1.3). Catalysed by aconitate hydratase: acnA; aconitate hydratase 2 / 2-methylisocitrate dehydratase: acnB.
12. Citrate <=> (3S)-Citryl-CoA. Reaction R01322. No gene is listed for this step.
13. (3S)-Citryl-CoA <=> Oxaloacetate + Acetyl-CoA. Reaction R00354. No gene is listed for this step.

[Reaction sequence 9 (genes listed for only part of it)]
1. Acetyl-CoA <=> Pyruvate. Reaction R01196. No gene is listed for this step.
2. Pyruvate <=> Phosphoenolpyruvate. Reaction R00199 (ppsA), as in step 2 of reaction sequence 8.
3. Phosphoenolpyruvate <=> Oxaloacetate. Reaction R00345 (ppc), as in step 3 of reaction sequence 8.
4. Oxaloacetate <=> (S)-Malate. Reaction R00342 (mdH), as in step 8 of reaction sequence 1.
5. (S)-Malate <=> Fumarate. Reaction R01082 (BN115_3770, BN115_0341, BN115_0340, fumC), as in step 7 of reaction sequence 1.
6. Fumarate <=> Succinate. Reaction R02164 (sdhA, sdhB, sdhC, sdhD), as in step 6 of reaction sequence 1.
7. Succinate <=> Succinyl-CoA. Reaction R00405 (sucD, sucC), as in step 7 of reaction sequence 8.
8. Succinyl-CoA <=> Succinate semialdehyde. Reaction R09280. No gene is listed for this step.
9. Succinate semialdehyde <=> 4-Hydroxybutanoic acid. Reaction R09281. No gene is listed for this step.
10. 4-Hydroxybutanoic acid <=> 4-Hydroxybutyryl-CoA. Reaction R09279. No gene is listed for this step.
11. 4-Hydroxybutyryl-CoA <=> Crotonoyl-CoA. Reaction R10782. No gene is listed for this step.
12. Crotonoyl-CoA <=> (S)-3-Hydroxybutanoyl-CoA. (S)-3-Hydroxybutanoyl-CoA <=> Crotonoyl-CoA + H2O (R03026, EC 4.2.1.17). Catalysed by enoyl-CoA hydratase: BN115_4290; 3-hydroxyacyl-CoA dehydrogenase / enoyl-CoA hydratase / 3-hydroxybutyryl-CoA epimerase: BN115_1696.
13. (S)-3-Hydroxybutanoyl-CoA <=> Acetoacetyl-CoA. (S)-3-Hydroxybutanoyl-CoA + NAD+ <=> Acetoacetyl-CoA + NADH + H+ (R01975, EC 1.1.1.35). Catalysed by 3-hydroxyacyl-CoA dehydrogenase / enoyl-CoA hydratase / 3-hydroxybutyryl-CoA epimerase: BN115_1696; 3-hydroxyacyl-CoA dehydrogenase: BN115_1694.
14. Acetoacetyl-CoA <=> Acetyl-CoA. 2 Acetyl-CoA <=> CoA + Acetoacetyl-CoA (R00238, EC 2.3.1.16, 2.3.1.9). Catalysed by acetyl-CoA C-acetyltransferase: BN115_0521, BN115_0551, BN115_0587, BN115_0639, BN115_1697, BN115_1787, BN115_2011, BN115_2369, BN115_3270, BN115_3932, BN115_4604; acetyl-CoA acyltransferase: BN115_0639, BN115_2369, BN115_1033, BN115_1693, BN115_4443.

[Reaction sequence 10 (genes listed for only part of it)]
1. Oxaloacetate + Acetyl-CoA <=> Citrate. Citrate + CoA <=> Acetyl-CoA + H2O + Oxaloacetate (R00351, EC 2.3.3.1, 2.3.3.5). Catalysed by citrate synthase: BN115_2322, gltA (BN115_3348); 2-methylcitrate synthase: prpC.
2. Citrate <=> cis-Aconitate. Reaction R01325 (acnA, acnB), as in step 11 of reaction sequence 8.
3. cis-Aconitate <=> Isocitrate. Reaction R01900 (acnA, acnB), as in step 10 of reaction sequence 8.
4. Isocitrate <=> Oxalosuccinate. Isocitrate + NADP+ <=> Oxalosuccinate + NADPH + H+ (R01899, EC 1.1.1.42). Catalysed by isocitrate dehydrogenase: icdA.
5. Oxalosuccinate <=> 2-Oxoglutarate. Oxalosuccinate <=> 2-Oxoglutarate + CO2 (R00268, EC 1.1.1.42). Catalysed by isocitrate dehydrogenase: icdA.
6. 2-Oxoglutarate <=> L-Glutamate. L-Glutamate + NADP+ + H2O <=> 2-Oxoglutarate + Ammonia + NADPH + H+ (R00248, EC 1.4.1.13, 1.4.1.3, 1.4.1.4). Catalysed by glutamate dehydrogenase (NAD(P)+): gdhA (BN115_2477); glutamate dehydrogenase (NADP+): gdhA (BN115_4212); glutamate synthase (NADPH) large chain: gltB (BN115_4509); glutamate synthase (NADPH) small chain: BN115_4510.
7. L-Glutamate <=> L-threo-3-Methylaspartate. Reaction R00262. No gene is listed for this step.
8. L-threo-3-Methylaspartate <=> Mesaconate. L-threo-3-Methylaspartate <=> Mesaconate + Ammonia (R03696, EC 4.3.1.2). Catalysed by methylaspartate ammonia-lyase: BN115_3544, BN115_4013.
9. Mesaconate <=> 2-Methylfumaryl-CoA. Reaction R10904. No gene is listed for this step.
10. 2-Methylfumaryl-CoA <=> L-erythro-3-Methylmalyl-CoA. Reaction R05076. No gene is listed for this step.
11. L-erythro-3-Methylmalyl-CoA <=> Glyoxylate. Reaction R00934. No gene is listed for this step.
12. Glyoxylate + Acetyl-CoA <=> L-Malyl-CoA. Reaction R00473. No gene is listed for this step.
13. L-Malyl-CoA <=> (S)-Malate. Reaction R10612. No gene is listed for this step.
14. (S)-Malate <=> Oxaloacetate. Reaction R00342 (mdH), as in step 8 of reaction sequence 1.

[Reaction sequence 11 (genes listed for only part of it)]
1. Glycine <=> L-Serine. 5,10-Methylenetetrahydrofolate + Glycine + H2O <=> Tetrahydrofolate + L-Serine (R00945, EC 2.1.2.1). Catalysed by glycine hydroxymethyltransferase: glyA (BN115_0682), glyA (BN115_4024).
2. L-Serine <=> Hydroxypyruvate. L-Serine + Glyoxylate <=> Hydroxypyruvate + Glycine (R00588, EC 2.6.1.45). Catalysed by alanine-glyoxylate transaminase / serine-glyoxylate transaminase / serine-pyruvate transaminase: BN115_4352.
3. Hydroxypyruvate <=> D-Glycerate. D-Glycerate + NAD+ <=> Hydroxypyruvate + NADH + H+ (R01388, EC 1.1.1.81). Catalysed by glyoxylate/hydroxypyruvate reductase: BN115_0410, BN115_3161.
4. D-Glycerate <=> 2-Phospho-D-glycerate. D-Glycerate + ATP <=> 2-Phospho-D-glycerate + ADP (R08572, EC 2.7.1.165). Catalysed by glycerate 2-kinase: garK (BN115_3788).
5. 2-Phospho-D-glycerate <=> Phosphoenolpyruvate. 2-Phospho-D-glycerate <=> Phosphoenolpyruvate + H2O (R00658, EC 4.2.1.11). Catalysed by enolase 1/2/3: eno (BN115_3375).
6. Phosphoenolpyruvate <=> Oxaloacetate. Reaction R00345 (ppc), as in step 3 of reaction sequence 8.
7. Oxaloacetate <=> (S)-Malate. Reaction R00342 (mdH), as in step 8 of reaction sequence 1.
8. (S)-Malate <=> L-Malyl-CoA. Reaction R01256. No gene is listed for this step.
9. L-Malyl-CoA <=> Glyoxylate. Reaction R00473. No gene is listed for this step.
10. Glyoxylate <=> Glycine. Reaction R00588 (BN115_4352), as in step 2 of reaction sequence 11.

[Reaction sequence 12 (genes listed for only part of it)]
1. beta-D-Glucose 6-phosphate <=> D-Glucono-1,5-lactone 6-phosphate. Reaction R02736 or R10907. No gene is listed for this step.
2. D-Glucono-1,5-lactone 6-phosphate <=> 6-Phospho-D-gluconate. Reaction R02035. No gene is listed for this step.
3. 6-Phospho-D-gluconate <=> D-Ribulose 5-phosphate. Reaction R01528 or R10221. No gene is listed for this step.
4. D-Ribulose 5-phosphate <=> D-Xylulose 5-phosphate. Reaction R01529 (cbbeP), as in step 4 of reaction sequence 4.
5. From the product of step 3: D-Ribulose 5-phosphate <=> D-Ribose 5-phosphate. Reaction R01056 (rpiA), as in step 5 of reaction sequence 4.
6. D-Ribose 5-phosphate + D-Xylulose 5-phosphate <=> Sedoheptulose 7-phosphate + D-Glyceraldehyde 3-phosphate. Reaction R01641 (tktA), as in step 3 of reaction sequence 4.
7. Sedoheptulose 7-phosphate + D-Glyceraldehyde 3-phosphate <=> D-Erythrose 4-phosphate + D-Fructose 6-phosphate. Reaction R08575 (talB), as in step 2 of reaction sequence 4.
8. D-Erythrose 4-phosphate + D-Xylulose 5-phosphate <=> D-Fructose 6-phosphate + D-Glyceraldehyde 3-phosphate. Reaction R01067 (tktA), as in step 1 of reaction sequence 4.
9. D-Fructose 6-phosphate <=> alpha-D-Glucose 6-phosphate. alpha-D-Glucose 6-phosphate <=> D-Fructose 6-phosphate (R13199, EC 5.3.1.9). Catalysed by glucose-6-phosphate isomerase: pgi (BN115_0853), pgi (BN115_1703).
10. alpha-D-Glucose 6-phosphate <=> beta-D-Glucose 6-phosphate (R02739, EC 5.3.1.9). Catalysed by glucose-6-phosphate isomerase: pgi.

[Reaction sequence 13 (genes listed for only part of it)]
1. Phenylacetic acid <=> Phenylacetyl-CoA. ATP + Phenylacetic acid + CoA <=> AMP + Diphosphate + Phenylacetyl-CoA (R02539, EC 6.2.1.30). Catalysed by phenylacetate-CoA ligase: BN115_0727, paaK (BN115_3215).
2. Phenylacetyl-CoA <=> 2-(1,2-Epoxy-1,2-dihydrophenyl)acetyl-CoA. Phenylacetyl-CoA + Oxygen + NADPH + H+ <=> 2-(1,2-Epoxy-1,2-dihydrophenyl)acetyl-CoA + H2O + NADP+ (R09838, EC 1.14.13.149). Catalysed by ring-1,2-phenylacetyl-CoA epoxidase subunit PaaA: paaA (BN115_3223); ring-1,2-phenylacetyl-CoA epoxidase subunit PaaB: paaB (BN115_3222); ring-1,2-phenylacetyl-CoA epoxidase subunit PaaC: paaC (BN115_3221); ring-1,2-phenylacetyl-CoA epoxidase subunit PaaD: paaD (BN115_3220); ring-1,2-phenylacetyl-CoA epoxidase subunit PaaE: paaE (BN115_3219).
3. 2-(1,2-Epoxy-1,2-dihydrophenyl)acetyl-CoA <=> 2-Oxepin-2(3H)-ylideneacetyl-CoA (R09837, EC 5.3.3.18). Catalysed by 2-(1,2-epoxy-1,2-dihydrophenyl)acetyl-CoA isomerase: BN115_0611, BN115_2005, BN115_2812, BN115_2835, paaG (BN115_3217), BN115_3638, BN115_3937, BN115_4388.
4. 2-Oxepin-2(3H)-ylideneacetyl-CoA <=> 3-Oxo-5,6-dehydrosuberyl-CoA semialdehyde. Reaction R09836. No gene is listed for this step.
5. 3-Oxo-5,6-dehydrosuberyl-CoA semialdehyde <=> 3-Oxo-5,6-dehydrosuberyl-CoA. Reaction R09820. No gene is listed for this step.
6. 3-Oxo-5,6-dehydrosuberyl-CoA <=> 5-Carboxy-2-pentenoyl-CoA. 3-Oxo-5,6-dehydrosuberyl-CoA + CoA <=> 5-Carboxy-2-pentenoyl-CoA + Acetyl-CoA (R09839, EC 2.3.1.223). Catalysed by 2-(1,2-epoxy-1,2-dihydrophenyl)acetyl-CoA isomerase: BN115_0611, BN115_2005, BN115_2812, BN115_2835, paaG, BN115_3638, BN115_3937, BN115_4388.
7. 5-Carboxy-2-pentenoyl-CoA <=> (3S)-3-Hydroxyadipyl-CoA. 5-Carboxy-2-pentenoyl-CoA + H2O <=> (3S)-3-Hydroxyadipyl-CoA (R06942, EC 4.2.1.17). Catalysed by enoyl-CoA hydratase: BN115_4290; 3-hydroxyacyl-CoA dehydrogenase / enoyl-CoA hydratase / 3-hydroxybutyryl-CoA epimerase: BN115_1696.
8. (3S)-3-Hydroxyadipyl-CoA <=> 3-Oxoadipyl-CoA. (3S)-3-Hydroxyadipyl-CoA + NAD+ <=> 3-Oxoadipyl-CoA + NADH + H+ (R06941, EC 1.1.1.157, 1.1.1.35). Catalysed by 3-hydroxybutyryl-CoA dehydrogenase: BN115_0403, BN115_2676, paaH (BN115_4259); 3-hydroxyacyl-CoA dehydrogenase / enoyl-CoA hydratase / 3-hydroxybutyryl-CoA epimerase: BN115_1696.
9. 3-Oxoadipyl-CoA <=> Succinyl-CoA. Succinyl-CoA + Acetyl-CoA <=> CoA + 3-Oxoadipyl-CoA (R00829, EC 2.3.1.16, 2.3.1.174). Catalysed by acetyl-CoA acyltransferase: BN115_0639, BN115_2369, BN115_1033, BN115_1693, BN115_4443; 3-oxoadipyl-CoA thiolase: BN115_3021.

[Reaction sequence 14 (genes listed for only part of it)]
1. L-Lysine <=> 5-Aminopentanamide. Reaction R00449. No gene is listed for this step.
2. 5-Aminopentanamide <=> 5-Aminopentanoate. Reaction R02273. No gene is listed for this step.
3. 5-Aminopentanoate <=> 5-Oxopentanoate. 5-Aminopentanoate + 2-Oxoglutarate <=> 5-Oxopentanoate + L-Glutamate (R02274, EC 2.6.1.48). Catalysed by 4-aminobutyrate aminotransferase / (S)-3-amino-2-methylpropionate transaminase / 5-aminovalerate transaminase: BN115_3155.
4. 5-Oxopentanoate <=> Glutarate. 5-Oxopentanoate + NAD+ + H2O <=> Glutarate + NADH + H+ (R02401, EC 1.2.1.20). Catalysed by succinate-semialdehyde dehydrogenase / glutarate-semialdehyde dehydrogenase: BN115_0038, gabD (BN115_0308), gabD (BN115_1708), gabD (BN115_3284), BN115_4000.
5. Glutarate + 2-Oxoglutarate <=> (S)-2-Hydroxyglutarate + Succinate. Reaction R12216. No gene is listed for this step.
6. (S)-2-Hydroxyglutarate <=> 2-Oxoglutarate. Reaction R12217. No gene is listed for this step.
7. From the product of step 4: Glutarate <=> Glutaryl-CoA. Glutarate + Succinyl-CoA <=> Glutaryl-CoA + Succinate (R13035, EC 2.8.3.-). Catalysed by glutaryl-CoA transferase: BN115_2838, BN115_4260.
8. Glutaryl-CoA <=> Crotonoyl-CoA. Glutaryl-CoA + Electron-transferring flavoprotein <=> Crotonoyl-CoA + Reduced electron-transferring flavoprotein + CO2 (R02488, EC 1.3.8.6). Catalysed by glutaryl-CoA dehydrogenase: gcdH (BN115_0637), gcdH (BN115_1385).
9. Crotonoyl-CoA <=> (S)-3-Hydroxybutanoyl-CoA. Reaction R03026 (BN115_4290, BN115_1696), as in step 12 of reaction sequence 9.
10. (S)-3-Hydroxybutanoyl-CoA <=> Acetoacetyl-CoA. Reaction R01975 (BN115_1696, BN115_1694), as in step 13 of reaction sequence 9.
11. Acetoacetyl-CoA <=> Acetyl-CoA. Reaction R00238 (BN115_0521, BN115_0551, BN115_0587, BN115_0639, BN115_1697, BN115_1787, BN115_2011, BN115_2369, BN115_3270, BN115_3932, BN115_4604, BN115_1033, BN115_1693, BN115_4443), as in step 14 of reaction sequence 9.

[Reaction sequence 15 (genes listed for only part of it)]
1. Sulfate <=> Adenylyl sulfate. ATP + Sulfate <=> Diphosphate + Adenylyl sulfate (R00529, EC 2.7.7.4). Catalysed by sulfate adenylyltransferase subunit 1: cysN (BN115_3235); sulfate adenylyltransferase subunit 2: cysD (BN115_3236).
2. Adenylyl sulfate <=> 3'-Phosphoadenylyl sulfate. Reaction R00509. No gene is listed for this step.
3. 3'-Phosphoadenylyl sulfate <=> Sulfite. Thioredoxin + 3'-Phosphoadenylyl sulfate <=> Thioredoxin disulfide + Sulfite + Adenosine 3',5'-bisphosphate (R02021, EC 1.8.4.8). Catalysed by phosphoadenosine phosphosulfate reductase: cysH (BN115_3237).
4. Sulfite <=> Hydrogen sulfide. Hydrogen sulfide + 3 NADP+ + 3 H2O <=> Sulfite + 3 NADPH + 3 H+ (R00858, EC 1.8.1.2). Catalysed by sulfite reductase (NADPH) flavoprotein alpha-component: BN115_1868; sulfite reductase (NADPH) hemoprotein beta-component: cysI (BN115_0382).

[Reaction sequence 16 (genes listed for only part of it)]
1. Catechol <=> cis,cis-Muconate. Reaction R00817. No gene is listed for this step.
2. cis,cis-Muconate <=> (S)-5-Oxo-2,5-dihydrofuran-2-acetate. Reaction R06989. No gene is listed for this step.
3. (S)-5-Oxo-2,5-dihydrofuran-2-acetate <=> 2-Oxo-2,3-dihydrofuran-5-acetate (R06990, EC 5.3.3.4). Catalysed by muconolactone D-isomerase: catC2 (BN115_0397).
4. 2-Oxo-2,3-dihydrofuran-5-acetate <=> 3-Oxoadipate. 2-Oxo-2,3-dihydrofuran-5-acetate + H2O <=> 3-Oxoadipate (R02991, EC 3.1.1.24). Catalysed by 3-oxoadipate enol-lactonase: catD2 (BN115_0395), BN115_0543, BN115_2630.

[Further reactions]
- Acetyl-CoA <=> Malonyl-CoA. ATP + Acetyl-CoA + HCO3- <=> ADP + Orthophosphate + Malonyl-CoA (R00742, EC 6.4.1.2). Catalysed by acetyl-CoA carboxylase, biotin carboxylase subunit: accC (BN115_1526), accC (BN115_2434), fabG (BN115_4065), accC (BN115_4412); acetyl-CoA carboxylase carboxyl transferase subunit alpha: accA (BN115_1639); acetyl-CoA carboxylase carboxyl transferase subunit beta: accD (BN115_3444); acetyl-CoA carboxylase biotin carboxyl carrier protein: BN115_1520, BN115_1528, madF (BN115_2435), fabE (BN115_4066), BN115_4410, accB (BN115_4411).
- 3-Hydroxypropionyl-CoA <=> Propenoyl-CoA. 3-Hydroxypropionyl-CoA <=> Propenoyl-CoA + H2O (R03045, EC 4.2.1.17). Catalysed by enoyl-CoA hydratase: BN115_4290; 3-hydroxyacyl-CoA dehydrogenase / enoyl-CoA hydratase / 3-hydroxybutyryl-CoA epimerase: BN115_1696.
- Propenoyl-CoA <=> Propanoyl-CoA. Propanoyl-CoA + NADP+ <=> Propenoyl-CoA + NADPH + H+ (R00919, EC 1.3.1.-). Catalysed by acrylyl-CoA reductase (NADPH): BN115_0447, BN115_4425, BN115_4472.
- 2-Methylfumaryl-CoA <=> 3-Methylfumaryl-CoA (R09283, EC 5.4.1.3). Catalysed by 2-methylfumaryl-CoA isomerase: BN115_0451.

Name of this pathway: Microbial metabolism in diverse environments - Bordetella bronchiseptica MO149
KEGG pathway bbm01120
Class: Pathway map
